Starch and sucrose metabolism in Rhodococcus equi 103S
Subsystem of KBase model GCF_000196695.1, a genome-scale metabolic model of Rhodococcus equi 103S. It holds 8 reactions and 9 genes.
The model file names no subsystems; reactions are grouped by the subsystem or pathway that their identifiers have in BiGG, VMH, KEGG or MetaCyc, so a group may be only a fragment of its pathway.

reaction | equation | compartment | EC | gene rule | PMID
rxn00022_c0: maltose glucohydrolase | H2O + Maltose → 2 D-Glucose | cytosol | 3.2.1.20 | REQ_RS14795 | -
rxn01966_c0: alpha,alpha-Trehalose:orthophosphate beta-D-glucosyltransferase | Phosphate + TRHL ⇌ D-Glucose + beta-D-Glucose 1-phosphate | cytosol | 2.4.1.64 | REQ_RS10730 | -
rxn01132_c0: Maltose:phosphate 1-beta-D-glucosyltransferase | Phosphate + Maltose ⇌ D-Glucose + beta-D-Glucose 1-phosphate | cytosol | 2.4.1.8 | REQ_RS10730 | -
rxn01967_c0: beta-D-Glucose 1-phosphate 1,6-phosphomutase | beta-D-Glucose 1-phosphate ⇌ beta-D-Glucose 6-phosphate | cytosol | 5.4.2.6 | REQ_RS16175 | -
rxn00695_c0: ATP:alpha-D-glucose-1-phosphate adenylyltransferase | ATP + Glucose-1-phosphate ⇌ PPi + ADPglucose | cytosol | 2.7.7.27 | REQ_RS07035 | -
rxn00020_c0: cellobiose glucohydrolase | H2O + CELB → 2 beta-D-Glucose | cytosol | 3.2.1.21 | REQ_RS10125 and REQ_RS05110 | -
rxn02004_c0: Trehalose-6-phosphate phosphohydrolase | H2O + Trehalose 6-phosphate ⇌ Phosphate + TRHL | cytosol | 3.1.3.12 | REQ_RS11735 and REQ_RS03165 and REQ_RS12270 | -
rxn00222_c0: cellobiose glucohydrolase | H2O + CELB → 2 D-Glucose | cytosol | 3.2.1.21, 3.2.1.74 | REQ_RS10125 and REQ_RS05110 | -

Genes: REQ_RS14795, REQ_RS07035, REQ_RS10730, REQ_RS10125, REQ_RS05110, REQ_RS11735, REQ_RS03165, REQ_RS12270, REQ_RS16175